A KEGG organism pathway
Organism: Hypericibacter adhaerens (Prokaryotes > Bacteria > Alphaproteobacteria > Hypericibacter) (part 5 of 8)
The steps and any description are KEGG's general ones. This genome's genes are matched to them by orthology.

Reaction sequence 78 (genes listed for only part of it)
(1) GMP <=> Guanosine. GMP + H2O <=> Guanosine + Orthophosphate (R01227, EC 3.1.3.5). Catalysed by 5'/3'-nucleotidase: surE.
(2) Guanosine <=> Guanine. Guanosine + Orthophosphate <=> Guanine + alpha-D-Ribose 1-phosphate (R02147, EC 2.4.2.1). Catalysed by purine-nucleoside/S-methyl-5'-thioadenosine phosphorylase / adenosine deaminase: FRZ61_09510.
(3) Guanine <=> Xanthine. Reaction R01676. No gene is listed for this step.
(4) Xanthine <=> Urate. Reaction R02103 (FRZ61_26040, FRZ61_26030, FRZ61_26020), as in step 7 of reaction sequence 15.

Reaction sequence 79 (genes listed for only part of it)
(1) 1,6-Anhydro-N-acetyl-beta-muramate <=> N-Acetylmuramic acid 6-phosphate. ATP + 1,6-Anhydro-N-acetyl-beta-muramate + H2O <=> ADP + N-Acetylmuramic acid 6-phosphate (R12755, EC 2.7.1.170). Catalysed by anhydro-N-acetylmuramic acid kinase: anmK (FRZ61_14540).
(2) N-Acetylmuramic acid 6-phosphate <=> N-Acetylmuramate. Reaction R11785. No gene is listed for this step.
(3) N-Acetylmuramate <=> N-Acetylmuramic acid alpha-1-phosphate. N-Acetylmuramate + ATP <=> N-Acetylmuramic acid alpha-1-phosphate + ADP (R11024, EC 2.7.1.221). Catalysed by N-acetylmuramate 1-kinase: FRZ61_01920.
(4) N-Acetylmuramic acid alpha-1-phosphate <=> UDP-N-acetylmuramate. N-Acetylmuramic acid alpha-1-phosphate + UTP <=> UDP-N-acetylmuramate + Diphosphate (R11025, EC 2.7.7.99). Catalysed by N-acetyl-alpha-D-muramate 1-phosphate uridylyltransferase: FRZ61_01930.

Reaction sequence 80 (genes listed for only part of it)
(1) Dimethylallyl diphosphate + Isopentenyl diphosphate <=> Geranyl diphosphate. Dimethylallyl diphosphate + Isopentenyl diphosphate <=> Diphosphate + Geranyl diphosphate (R01658, EC 2.5.1.1). Catalysed by farnesyl diphosphate synthase: FRZ61_37840.
(2) Geranyl diphosphate + Isopentenyl diphosphate <=> trans,trans-Farnesyl diphosphate. Geranyl diphosphate + Isopentenyl diphosphate <=> Diphosphate + trans,trans-Farnesyl diphosphate (R02003, EC 2.5.1.10). Catalysed by farnesyl diphosphate synthase: FRZ61_37840.
(3) trans,trans-Farnesyl diphosphate + Isopentenyl diphosphate <=> Geranylgeranyl diphosphate. Reaction R02061. No gene is listed for this step.

Reaction sequence 81 (genes listed for only part of it)
(1) Chorismate <=> Prephenate (R01715, EC 5.4.99.5). Catalysed by chorismate mutase / prephenate dehydratase: FRZ61_44540.
(2) Prephenate <=> L-Arogenate. Reaction R01731. No gene is listed for this step.
(3) L-Arogenate <=> L-Tyrosine. L-Arogenate + NAD+ <=> L-Tyrosine + CO2 + NADH + H+ (R00732, EC 1.3.1.43). Catalysed by cyclohexadieny/prephenate dehydrogenase: FRZ61_44520.

Reaction sequence 82 (genes listed for only part of it)
(1) Putrescine <=> N-Acetylputrescine. Reaction R01156. No gene is listed for this step.
(2) N-Acetylputrescine <=> N4-Acetylaminobutanal. N-Acetylputrescine + H2O + Oxygen <=> N4-Acetylaminobutanal + Ammonia + Hydrogen peroxide (R04025, EC 1.4.3.4). Catalysed by monoamine oxidase: FRZ61_13460.
(3) N4-Acetylaminobutanal <=> 4-Acetamidobutanoate. N4-Acetylaminobutanal + NAD+ + H2O <=> 4-Acetamidobutanoate + NADH + H+ (R05050, EC 1.2.1.3). Catalysed by aldehyde dehydrogenase (NAD+): FRZ61_06350, FRZ61_06360, FRZ61_08620.
(4) 4-Acetamidobutanoate <=> 4-Aminobutanoate. Reaction R01987. No gene is listed for this step.

Reaction sequence 83 (genes listed for only part of it)
(1) D-Galactose <=> alpha-D-Galactose (R10619, EC 5.1.3.3). Catalysed by aldose 1-epimerase: galM (FRZ61_12720).
(2) alpha-D-Galactose <=> alpha-D-Galactose 1-phosphate. Reaction R01092. No gene is listed for this step.
(3) alpha-D-Galactose 1-phosphate + UDP-glucose <=> UDP-alpha-D-galactose + D-Glucose 1-phosphate. Reaction R00955. No gene is listed for this step.
(4) UDP-alpha-D-galactose <=> UDP-glucose. UDP-glucose <=> UDP-alpha-D-galactose (R00291, EC 5.1.3.2). Catalysed by UDP-glucose 4-epimerase: FRZ61_03620.

Reaction sequence 84 (genes listed for only part of it)
(1) Sedoheptulose 7-phosphate <=> D-glycero-alpha-D-manno-Heptose 7-phosphate (R09769, EC 5.3.1.28). Catalysed by D-sedoheptulose 7-phosphate isomerase: FRZ61_03660, gmhA.
(2) D-glycero-alpha-D-manno-Heptose 7-phosphate <=> D-glycero-alpha-D-manno-Heptose 1,7-bisphosphate. Reaction R09770. No gene is listed for this step.
(3) D-glycero-alpha-D-manno-Heptose 1,7-bisphosphate <=> D-glycero-alpha-D-manno-Heptose 1-phosphate. D-glycero-alpha-D-manno-Heptose 1,7-bisphosphate + H2O <=> D-glycero-alpha-D-manno-Heptose 1-phosphate + Orthophosphate (R09771, EC 3.1.3.83). Catalysed by D-glycero-D-manno-heptose 1,7-bisphosphate phosphatase: FRZ61_03650, FRZ61_24810.
(4) D-glycero-alpha-D-manno-Heptose 1-phosphate <=> GDP-D-glycero-alpha-D-manno-heptose. Reaction R09772. No gene is listed for this step.

Reaction sequence 85 (genes listed for only part of it)
(1) D-Glucose 1-phosphate <=> CDP-glucose. CTP + D-Glucose 1-phosphate <=> Diphosphate + CDP-glucose (R00956, EC 2.7.7.33). Catalysed by glucose-1-phosphate cytidylyltransferase: FRZ61_34780.
(2) CDP-glucose <=> CDP-4-dehydro-6-deoxy-D-glucose. CDP-glucose <=> CDP-4-dehydro-6-deoxy-D-glucose + H2O (R02426, EC 4.2.1.45). Catalysed by CDP-glucose 4,6-dehydratase: rfbG (FRZ61_34790).
(3) CDP-4-dehydro-6-deoxy-D-glucose <=> CDP-4-dehydro-3,6-dideoxy-D-glucose. Reaction R03391 or R03392. No gene is listed for this step.
(4) CDP-4-dehydro-3,6-dideoxy-D-glucose <=> CDP-abequose. Reaction R08711. No gene is listed for this step.

Reaction sequence 86 (genes listed for only part of it)
(1) UDP-N-acetyl-alpha-D-glucosamine <=> UDP-N-acetyl-2-amino-2-deoxy-D-glucuronate. UDP-N-acetyl-alpha-D-glucosamine + 2 NAD+ + H2O <=> UDP-N-acetyl-2-amino-2-deoxy-D-glucuronate + 2 NADH + 2 H+ (R00421, EC 1.1.1.136). Catalysed by UDP-N-acetyl-D-glucosamine/UDP-N-acetyl-D-galactosamine dehydrogenase: capL (FRZ61_51470).
(2) UDP-N-acetyl-2-amino-2-deoxy-D-glucuronate <=> UDP-N-acetyl-D-galactosaminuronic acid. Reaction R08706. No gene is listed for this step.
(3) From the substrate of step 1: UDP-N-acetyl-alpha-D-glucosamine <=> UDP-N-acetyl-D-galactosamine. Reaction R00418. No gene is listed for this step.
(4) UDP-N-acetyl-D-galactosamine <=> UDP-N-acetyl-D-galactosaminuronic acid. UDP-N-acetyl-D-galactosamine + 2 NAD+ + H2O <=> UDP-N-acetyl-D-galactosaminuronic acid + 2 NADH + 2 H+ (R06894, EC 1.1.1.-). Catalysed by UDP-N-acetyl-D-glucosamine/UDP-N-acetyl-D-galactosamine dehydrogenase: capL.

Reaction sequence 87 (genes listed for only part of it)
(1) S,S-Dimethyl-beta-propiothetin <=> 3-(Methylthio)propanoate. Reaction R10333. No gene is listed for this step.
(2) 3-(Methylthio)propanoate <=> 3-(Methylthio)propanoyl-CoA. ATP + 3-(Methylthio)propanoate + CoA <=> AMP + Diphosphate + 3-(Methylthio)propanoyl-CoA (R10820, EC 6.2.1.44). Catalysed by 3-(methylthio)propionyl---CoA ligase: FRZ61_21200.
(3) 3-(Methylthio)propanoyl-CoA <=> 3-(Methylthio)acryloyl-CoA. 3-(Methylthio)propanoyl-CoA + Acceptor <=> 3-(Methylthio)acryloyl-CoA + Reduced acceptor (R11130, EC 1.3.99.41). Catalysed by 3-(methylsulfanyl)propanoyl-CoA dehydrogenase: FRZ61_36710, FRZ61_47760.
(4) 3-(Methylthio)acryloyl-CoA <=> Methanethiol + Acetaldehyde. Reaction R10936. No gene is listed for this step.

Further reactions
* 2-Hydroxymuconate semialdehyde <=> 2-Hydroxymuconate. 2-Hydroxymuconate semialdehyde + NAD+ + H2O <=> 2-Hydroxymuconate + NADH + H+ (R02762, EC 1.2.1.85). Catalysed by aminomuconate-semialdehyde/2-hydroxymuconate-6-semialdehyde dehydrogenase: FRZ61_29630.
* 2-Hydroxymuconate <=> gamma-Oxalocrotonate (R03966, EC 5.3.2.6). Catalysed by 4-oxalocrotonate tautomerase: FRZ61_16960.
* 2-Hydroxymuconate semialdehyde <=> 2-Hydroxy-2,4-pentadienoate. 2-Hydroxy-2,4-pentadienoate + Formate <=> 2-Hydroxymuconate semialdehyde + H2O (R02604, EC 3.7.1.9). Catalysed by 2-hydroxymuconate-semialdehyde hydrolase: FRZ61_10400.
* 2-Hydroxy-2,4-pentadienoate <=> 4-Hydroxy-2-oxopentanoate. 2-Hydroxy-2,4-pentadienoate + H2O <=> 4-Hydroxy-2-oxopentanoate (R02601, EC 4.2.1.80). Catalysed by 2-keto-4-pentenoate hydratase: FRZ61_13950.
* Acetaldehyde <=> Acetyl-CoA. Acetaldehyde + CoA + NAD+ <=> Acetyl-CoA + NADH + H+ (R00228, EC 1.2.1.10). Catalysed by acetaldehyde dehydrogenase / alcohol dehydrogenase: FRZ61_25050.
* 2-Hydroxy-5-methyl-cis,cis-muconic semialdehyde <=> 2-Hydroxy-5-methyl-cis,cis-muconate. 2-Hydroxy-5-methyl-cis,cis-muconic semialdehyde + NAD+ + H2O <=> 2-Hydroxy-5-methyl-cis,cis-muconate + NADH + H+ (R05353, EC 1.2.1.85). Catalysed by aminomuconate-semialdehyde/2-hydroxymuconate-6-semialdehyde dehydrogenase: FRZ61_29630.
* 2-Hydroxy-5-methyl-cis,cis-muconate <=> 2-Oxo-5-methyl-cis-muconate (R05389, EC 5.3.2.6). Catalysed by 4-oxalocrotonate tautomerase: FRZ61_16960.
* 2-Hydroxy-5-methyl-cis,cis-muconic semialdehyde <=> 2-Hydroxy-cis-hex-2,4-dienoate. 2-Hydroxy-5-methyl-cis,cis-muconic semialdehyde + H2O <=> Formate + 2-Hydroxy-cis-hex-2,4-dienoate (R05865, EC 3.7.1.9). Catalysed by 2-hydroxymuconate-semialdehyde hydrolase: FRZ61_10400.
* 3-Oxo-OPC8-CoA <=> OPC6-CoA. OPC6-CoA + Acetyl-CoA <=> CoA + 3-Oxo-OPC8-CoA (R07891, EC 2.3.1.16). Catalysed by acetyl-CoA acyltransferase: FRZ61_47730.
* 3-Oxo-OPC6-CoA <=> OPC4-CoA. OPC4-CoA + Acetyl-CoA <=> CoA + 3-Oxo-OPC6-CoA (R07895, EC 2.3.1.16). Catalysed by acetyl-CoA acyltransferase: FRZ61_47730.
* 3-Oxo-OPC4-CoA <=> (+)-7-Isojasmonic acid CoA. (+)-7-Isojasmonic acid CoA + Acetyl-CoA <=> CoA + 3-Oxo-OPC4-CoA (R07899, EC 2.3.1.16). Catalysed by acetyl-CoA acyltransferase: FRZ61_47730.
* 2-Oxoglutarate <=> L-Glutamate. L-Glutamate + NADP+ + H2O <=> 2-Oxoglutarate + Ammonia + NADPH + H+ (R00248, EC 1.4.1.13). Catalysed by glutamate synthase (NADPH) large chain: FRZ61_02280; glutamate synthase (NADPH) small chain: FRZ61_02260.
* 5'-Methylthioadenosine <=> 5-Methylthio-D-ribose. 5'-Methylthioadenosine + H2O <=> Adenine + 5-Methylthio-D-ribose (R01401, EC 3.2.2.9). Catalysed by adenosylhomocysteine nucleosidase: mtnN (FRZ61_15610), FRZ61_33560.
* 5'-Methylthioadenosine <=> S-Methyl-5-thio-D-ribose 1-phosphate. 5'-Methylthioadenosine + Orthophosphate <=> Adenine + S-Methyl-5-thio-D-ribose 1-phosphate (R01402, EC 2.4.2.28). Catalysed by purine-nucleoside/S-methyl-5'-thioadenosine phosphorylase / adenosine deaminase: FRZ61_09510.
* trans-Anhydromevalonate 5-phosphate <=> Isopentenyl phosphate. trans-Anhydromevalonate 5-phosphate <=> Isopentenyl phosphate + CO2 (R12895, EC 4.1.1.126). Catalysed by flavin prenyltransferase: ubiX.
* 5-Aminopentanamide <=> 5-Aminopentanoate. 5-Aminopentanamide + H2O <=> 5-Aminopentanoate + Ammonia (R02273, EC 3.5.1.30). Catalysed by 5-aminopentanamidase: FRZ61_19130.
* 5-Oxopentanoate <=> Glutarate. 5-Oxopentanoate + NAD+ + H2O <=> Glutarate + NADH + H+ (R02401, EC 1.2.1.20). Catalysed by succinate-semialdehyde dehydrogenase / glutarate-semialdehyde dehydrogenase: FRZ61_09870, FRZ61_26790, davD.
* Glutarate <=> Glutaryl-CoA. Glutarate + Succinyl-CoA <=> Glutaryl-CoA + Succinate (R13035, EC 2.8.3.-). Catalysed by glutaryl-CoA transferase: FRZ61_30340.
* Glutaryl-CoA <=> Crotonoyl-CoA. Glutaryl-CoA + Electron-transferring flavoprotein <=> Crotonoyl-CoA + Reduced electron-transferring flavoprotein + CO2 (R02488, EC 1.3.8.6). Catalysed by glutaryl-CoA dehydrogenase: FRZ61_26630.
* L-2-Aminoadipate 6-semialdehyde <=> L-2-Aminoadipate (R13037). Catalysed by L-aminoadipate-semialdehyde dehydrogenase: FRZ61_45230.
* alpha-D-Glucose 6-phosphate <=> beta-D-Glucose 6-phosphate (R02739, EC 5.3.1.9). Catalysed by glucose-6-phosphate isomerase: pgi.
* 2-Phosphoglycolate <=> Glycolate. 2-Phosphoglycolate + H2O <=> Glycolate + Orthophosphate (R01334, EC 3.1.3.18). Catalysed by phosphoglycolate phosphatase: FRZ61_15860, FRZ61_18420, FRZ61_22140, cbbZ (FRZ61_36530).
* Glycolate + Oxygen <=> Glyoxylate + Hydrogen peroxide (R00475, EC 1.1.3.15). Catalysed by glycolate dehydrogenase FAD-linked subunit: FRZ61_40330; glycolate dehydrogenase FAD-binding subunit: glcE (FRZ61_40320); glycolate dehydrogenase iron-sulfur subunit: FRZ61_40310.
* Hydroxypyruvate <=> D-Glycerate. D-Glycerate + NADP+ <=> Hydroxypyruvate + NADPH + H+ (R01392, EC 1.1.1.79, 1.1.1.81). Catalysed by glyoxylate/hydroxypyruvate reductase: FRZ61_04560.
* D-Ribulose 1-phosphate <=> Glycerone phosphate. D-Ribulose 1-phosphate <=> Glycerone phosphate + Glycolaldehyde (R12696, EC 4.1.2.17). Catalysed by L-fuculose-phosphate aldolase: FRZ61_03260, FRZ61_10510.
* 4-Amino-5-hydroxymethyl-2-methylpyrimidine diphosphate + 2-(2-Carboxy-4-methylthiazol-5-yl)ethyl phosphate <=> Thiamin monophosphate. 4-Amino-5-hydroxymethyl-2-methylpyrimidine diphosphate + 2-(2-Carboxy-4-methylthiazol-5-yl)ethyl phosphate <=> Thiamin monophosphate + Diphosphate + CO2 (R10712, EC 2.5.1.3). Catalysed by thiamine-phosphate pyrophosphorylase: thiE (FRZ61_39590).
* Thiamin monophosphate <=> Thiamin diphosphate. ATP + Thiamin monophosphate <=> ADP + Thiamin diphosphate (R00617, EC 2.7.4.16). Catalysed by thiamine-monophosphate kinase: thiL (FRZ61_26460).
* Demethylmenaquinol <=> Menaquinol. Demethylmenaquinol + S-Adenosyl-L-methionine <=> Menaquinol + S-Adenosyl-L-homocysteine (R09736, EC 2.1.1.163). Catalysed by demethylmenaquinone methyltransferase / 2-methoxy-6-polyprenyl-1,4-benzoquinol methylase: ubiE.
* Xylitol <=> D-Xylulose. Xylitol + NAD+ <=> D-Xylulose + NADH + H+ (R01896, EC 1.1.1.14). Catalysed by L-iditol 2-dehydrogenase: adh (FRZ61_25410).
* D-Xylulose <=> D-Xylulose 5-phosphate. ATP + D-Xylulose <=> ADP + D-Xylulose 5-phosphate (R01639, EC 2.7.1.17). Catalysed by xylulokinase: FRZ61_03250, FRZ61_25420, FRZ61_28140, FRZ61_43450, FRZ61_48210.
* trans-Cinnamate <=> cis-3-(3-Carboxyethenyl)-3,5-cyclohexadiene-1,2-diol. trans-Cinnamate + Oxygen + NADH + H+ <=> cis-3-(3-Carboxyethenyl)-3,5-cyclohexadiene-1,2-diol + NAD+ (R06783, EC 1.14.12.19). Catalysed by 3-phenylpropionate/trans-cinnamate dioxygenase ferredoxin reductase component: FRZ61_29560.
* Coproporphyrin III <=> Fe-coproporphyrin III. Fe-coproporphyrin III + 2 H+ <=> Coproporphyrin III + Fe2+ (R11329, EC 4.99.1.9). Catalysed by protoporphyrin/coproporphyrin ferrochelatase: hemH.
* (Z)-But-2-ene-1,2,3-tricarboxylate <=> (2S,3R)-3-Hydroxybutane-1,2,3-tricarboxylate. (2S,3R)-3-Hydroxybutane-1,2,3-tricarboxylate <=> (Z)-But-2-ene-1,2,3-tricarboxylate + H2O (R04425, EC 4.2.1.99). Catalysed by aconitate hydratase A / 2-methylisocitrate dehydratase: FRZ61_48800.
* L-Galactose <=> L-Galactono-1,4-lactone. L-Galactose + NAD+ <=> L-Galactono-1,4-lactone + NADH + H+ (R07675, EC 1.1.1.122). Catalysed by D-threo-aldose 1-dehydrogenase: FRZ61_39140.
* Isopenicillin N <=> Penicillin N (R04147, EC 5.1.1.17). Catalysed by isopenicillin-N epimerase: nifS (FRZ61_42820).
* Oxaloacetate <=> L-Aspartate. L-Aspartate + 2-Oxoglutarate <=> Oxaloacetate + L-Glutamate (R00355, EC 2.6.1.1). Catalysed by aspartate aminotransferase: aatA, FRZ61_48780.
* Glycine <=> 5-Aminolevulinate. Succinyl-CoA + Glycine <=> 5-Aminolevulinate + CoA + CO2 (R00830, EC 2.3.1.37). Catalysed by 5-aminolevulinate synthase: hemA (FRZ61_35700).
* Sirohydrochlorin <=> Siroheme. Siroheme + 2 H+ <=> Fe2+ + Sirohydrochlorin (R02864, EC 4.99.1.4). Catalysed by uroporphyrin-III C-methyltransferase / precorrin-2 dehydrogenase / sirohydrochlorin ferrochelatase: cysG.
* N-Acetyl-L-citrulline <=> L-Citrulline. N-Acetyl-L-citrulline + H2O <=> Acetate + L-Citrulline (R09107, EC 3.5.1.16). Catalysed by acetylornithine deacetylase: FRZ61_35450, FRZ61_36300, argE.
* Anthraniloyl-CoA <=> 2-Methylquinolin-4-ol. Anthraniloyl-CoA + 2 Malonyl-CoA <=> 2-Methylquinolin-4-ol + 3 CO2 + 3 CoA (R12049, EC 2.3.1.-). Catalysed by acyl carrier protein: FRZ61_16530, FRZ61_23480, acpP (FRZ61_29360), FRZ61_29370, FRZ61_30910.
* Indoleglycerol phosphate <=> Indole. Indoleglycerol phosphate <=> Indole + D-Glyceraldehyde 3-phosphate (R02340, EC 4.2.1.20). Catalysed by tryptophan synthase alpha chain: trpA; tryptophan synthase beta chain: trpB.
* Nitric oxide <=> Nitrous oxide. 2 Nitric oxide + 2 Ferrocytochrome c + 2 H+ <=> Nitrous oxide + 2 Ferricytochrome c + H2O (R00294, EC 1.7.2.5). Catalysed by nitric oxide reductase subunit B: norB (FRZ61_47780).
* 7-Cyano-7-carbaguanine <=> 7-Aminomethyl-7-carbaguanine. 7-Aminomethyl-7-carbaguanine + 2 NADP+ <=> 7-Cyano-7-carbaguanine + 2 NADPH + 2 H+ (R07605, EC 1.7.1.13). Catalysed by 7-cyano-7-deazaguanine reductase: queF (FRZ61_04270).
* Acetate <=> Acetyl-CoA. ATP + Acetate + CoA <=> AMP + Diphosphate + Acetyl-CoA (R00235, EC 6.2.1.1). Catalysed by acetyl-CoA synthetase: acsA (FRZ61_51600).
* D-Glucose 1-phosphate <=> UDP-glucose. UTP + D-Glucose 1-phosphate <=> Diphosphate + UDP-glucose (R00289, EC 2.7.7.9). Catalysed by UTP--glucose-1-phosphate uridylyltransferase: FRZ61_13820.
* L-Gulonate <=> L-Gulono-1,4-lactone. L-Gulono-1,4-lactone + H2O <=> L-Gulonate (R02933, EC 3.1.1.17). Catalysed by gluconolactonase: FRZ61_10770, FRZ61_41160.
* 2-Aminomuconate semialdehyde <=> 2-Aminomuconate. 2-Aminomuconate semialdehyde + NAD+ + H2O <=> 2-Aminomuconate + H+ + NADH (R03889, EC 1.2.1.32). Catalysed by aminomuconate-semialdehyde/2-hydroxymuconate-6-semialdehyde dehydrogenase: FRZ61_29630.
* 5,10-Methylenetetrahydrofolate <=> 5-Methyltetrahydrofolate. 5-Methyltetrahydrofolate + NAD+ <=> 5,10-Methylenetetrahydrofolate + NADH + H+ (R07168, EC 1.5.1.54). Catalysed by methylenetetrahydrofolate reductase (NADH): FRZ61_23210, FRZ61_46430.
* 2-Oxo-3-hydroxy-4-phosphobutanoate <=> O-Phospho-4-hydroxy-L-threonine. O-Phospho-4-hydroxy-L-threonine + 2-Oxoglutarate <=> 2-Oxo-3-hydroxy-4-phosphobutanoate + L-Glutamate (R05085, EC 2.6.1.52). Catalysed by phosphoserine aminotransferase: FRZ61_50210.
* Pyridoxine phosphate <=> Pyridoxal phosphate. Pyridoxine phosphate + Oxygen <=> Hydrogen peroxide + Pyridoxal phosphate (R00278, EC 1.4.3.5). Catalysed by pyridoxamine 5'-phosphate oxidase: pdxH (FRZ61_37650).
* D-Galactonate <=> 2-Dehydro-3-deoxy-D-galactonate. D-Galactonate <=> 2-Dehydro-3-deoxy-D-galactonate + H2O (R03033, EC 4.2.1.6). Catalysed by galactonate dehydratase: FRZ61_03220.
* 2-trans,6-trans-Farnesal <=> Farnesoic acid. 2-trans,6-trans-Farnesal + NAD+ + H2O <=> Farnesoic acid + NADH + H+ (R08146, EC 1.2.1.3). Catalysed by aldehyde dehydrogenase (NAD+): FRZ61_06350, FRZ61_06360, FRZ61_08620.
* L-Threonine <=> 2-Oxobutanoate. L-Threonine <=> 2-Oxobutanoate + Ammonia (R00996, EC 4.3.1.19). Catalysed by threonine dehydratase: FRZ61_00470, FRZ61_17390, ilvA.
* S-Adenosyl-L-homocysteine <=> S-Ribosyl-L-homocysteine. S-Adenosyl-L-homocysteine + H2O <=> S-Ribosyl-L-homocysteine + Adenine (R00194, EC 3.2.2.9). Catalysed by adenosylhomocysteine nucleosidase: mtnN, FRZ61_33560.
* L-Cystathionine <=> L-Cysteine. L-Cystathionine + H2O <=> L-Cysteine + Ammonia + 2-Oxobutanoate (R01001, EC 4.4.1.1). Catalysed by cystathionine gamma-lyase: FRZ61_17370.
* Ammonia <=> L-Glutamine. ATP + L-Glutamate + Ammonia <=> ADP + Orthophosphate + L-Glutamine (R00253, EC 6.3.1.2). Catalysed by glutamine synthetase: FRZ61_13580, FRZ61_17130, spuI (FRZ61_19650), FRZ61_23150, FRZ61_26710, FRZ61_27310, FRZ61_28300, FRZ61_29580, FRZ61_34030.
* Phosphoenolpyruvate <=> (2R)-O-Phospho-3-sulfolactate. (2R)-O-Phospho-3-sulfolactate <=> Sulfite + Phosphoenolpyruvate (R07476, EC 4.4.1.19). Catalysed by phosphosulfolactate synthase: FRZ61_47970.
* (2R)-3-Sulfolactate <=> 3-Sulfopyruvate. (2R)-3-Sulfolactate + NAD+ <=> 3-Sulfopyruvate + NADH + H+ (R07136, EC 1.1.1.37). Catalysed by malate dehydrogenase: mdh.
* 3-Oxopropanoate <=> Acetyl-CoA. 3-Oxopropanoate + CoA + NAD+ <=> Acetyl-CoA + CO2 + NADH + H+ (R00705, EC 1.2.1.18, 1.2.1.27). Catalysed by malonate-semialdehyde dehydrogenase (acetylating) / methylmalonate-semialdehyde dehydrogenase: mmsA (FRZ61_12860).
* 3-Oxopropanoate <=> Acetyl-CoA. 3-Oxopropanoate + CoA + NADP+ <=> Acetyl-CoA + CO2 + NADPH + H+ (R00706, EC 1.2.1.18). Catalysed by malonate-semialdehyde dehydrogenase (acetylating) / methylmalonate-semialdehyde dehydrogenase: mmsA.
* O-Phospho-L-homoserine <=> L-Threonine. O-Phospho-L-homoserine + H2O <=> L-Threonine + Orthophosphate (R01466, EC 4.2.3.1). Catalysed by threonine synthase: FRZ61_07820.
* Palmitoyl-CoA <=> 3-Dehydrosphinganine. Palmitoyl-CoA + L-Serine <=> 3-Dehydrosphinganine + CoA + CO2 (R01281, EC 2.3.1.50). Catalysed by serine palmitoyltransferase: FRZ61_23490.
* 3,4-Dihydroxyphenylacetate <=> 2-Hydroxy-5-carboxymethylmuconate semialdehyde. 3,4-Dihydroxyphenylacetate + Oxygen <=> 2-Hydroxy-5-carboxymethylmuconate semialdehyde (R03303, EC 1.13.11.15). Catalysed by 3,4-dihydroxyphenylacetate 2,3-dioxygenase: FRZ61_29620.
* 2-Hydroxycyclohexane-1-carbonyl-CoA <=> 2-Oxocyclohexane-1-carbonyl-CoA. 2-Hydroxycyclohexane-1-carbonyl-CoA + NAD+ <=> 2-Oxocyclohexane-1-carbonyl-CoA + NADH + H+ (R05582, EC 1.1.1.-). Catalysed by 2-hydroxycyclohexanecarboxyl-CoA dehydrogenase: FRZ61_01260, FRZ61_19810.
* Trimethylamine <=> 2-(Methylthio)ethanesulfonate. Trimethylamine + Coenzyme M <=> 2-(Methylthio)ethanesulfonate + Dimethylamine (R09124, EC 2.1.1.250). Catalysed by trimethylamine---corrinoid protein Co-methyltransferase: FRZ61_00750, FRZ61_06870, FRZ61_15960, FRZ61_16320, FRZ61_19120, FRZ61_28620, FRZ61_34150, FRZ61_35750, FRZ61_40430.
* 4'-Dephosphorylated 1-PEtN-KDO-lipid A <=> H. pylori KDO-lipid A. 4'-Dephosphorylated 1-PEtN-KDO-lipid A + H2O <=> H. pylori KDO-lipid A + (R)-3-(Tetradecanoyloxy)hexadecanoic acid (R12204, EC 3.1.1.-). Catalysed by lipid A 3-O-deacylase: FRZ61_33620, FRZ61_33630.
* 3-Aminopropanal <=> beta-Alanine. 3-Aminopropanal + NAD+ + H2O <=> beta-Alanine + NADH + H+ (R00904, EC 1.2.1.3). Catalysed by aldehyde dehydrogenase (NAD+): FRZ61_06350, FRZ61_06360, FRZ61_08620.
* UDP-2-acetamido-2-deoxy-alpha-D-ribo-hex-3-uluronate <=> UDP-2-acetamido-3-amino-2,3-dideoxy-alpha-D-glucuronate. UDP-2-acetamido-2-deoxy-alpha-D-ribo-hex-3-uluronate + L-Glutamate <=> UDP-2-acetamido-3-amino-2,3-dideoxy-alpha-D-glucuronate + 2-Oxoglutarate (R10141, EC 2.6.1.98). Catalysed by UDP-2-acetamido-2-deoxy-ribo-hexuluronate aminotransferase: FRZ61_20120.
* 1D-myo-Inositol 3-phosphate <=> myo-Inositol. 1D-myo-Inositol 3-phosphate + H2O <=> myo-Inositol + Orthophosphate (R01187, EC 3.1.3.25). Catalysed by myo-inositol-1(or 4)-monophosphatase: FRZ61_39610.
* Agmatine <=> Putrescine. Agmatine + H2O <=> Putrescine + Urea (R01157, EC 3.5.3.11). Catalysed by agmatinase: FRZ61_44830, FRZ61_46550.
* 2-Oxo-2,3-dihydrofuran-5-acetate <=> 3-Oxoadipate. 2-Oxo-2,3-dihydrofuran-5-acetate + H2O <=> 3-Oxoadipate (R02991, EC 3.1.1.24). Catalysed by 3-oxoadipate enol-lactonase: pcaD (FRZ61_16940), FRZ61_29490, pcaD (FRZ61_41330).
* 1-Acyl-sn-glycerol 3-phosphate <=> Phosphatidate. Phosphatidate + CoA <=> 1-Acyl-sn-glycerol 3-phosphate + Acyl-CoA (R02241, EC 2.3.1.51). Catalysed by 1-acyl-sn-glycerol-3-phosphate acyltransferase: FRZ61_44450.
* (S)-1-Pyrroline-5-carboxylate <=> L-Proline. L-Proline + NAD+ <=> (S)-1-Pyrroline-5-carboxylate + NADH + H+ (R01248, EC 1.5.1.2). Catalysed by pyrroline-5-carboxylate reductase: proC.
* 4-Amino-5-hydroxymethyl-2-methylpyrimidine diphosphate + 4-Methyl-5-(2-phosphooxyethyl)thiazole <=> Thiamin monophosphate. 4-Amino-5-hydroxymethyl-2-methylpyrimidine diphosphate + 4-Methyl-5-(2-phosphooxyethyl)thiazole <=> Diphosphate + Thiamin monophosphate (R03223, EC 2.5.1.3). Catalysed by thiamine-phosphate pyrophosphorylase: thiE.
* Prephenate <=> Phenylpyruvate. Prephenate <=> Phenylpyruvate + H2O + CO2 (R01373, EC 4.2.1.51). Catalysed by prephenate dehydratase: FRZ61_04690; chorismate mutase / prephenate dehydratase: FRZ61_44540.
* Phenylpyruvate <=> L-Phenylalanine. L-Phenylalanine + 2-Oxoglutarate <=> Phenylpyruvate + L-Glutamate (R00694, EC 2.6.1.1, 2.6.1.9). Catalysed by aspartate aminotransferase: aatA, FRZ61_48780; histidinol-phosphate aminotransferase: hisC.
* Prephenate <=> 3-(4-Hydroxyphenyl)pyruvate. Prephenate + NAD+ <=> 3-(4-Hydroxyphenyl)pyruvate + CO2 + NADH + H+ (R01728, EC 1.3.1.12). Catalysed by cyclohexadieny/prephenate dehydrogenase: FRZ61_44520.
* L-Arogenate <=> L-Phenylalanine. L-Arogenate <=> L-Phenylalanine + H2O + CO2 (R00691, EC 4.2.1.51). Catalysed by prephenate dehydratase: FRZ61_04690; chorismate mutase / prephenate dehydratase: FRZ61_44540.
* UDP-glucuronate <=> UDP-D-xylose. UDP-glucuronate <=> UDP-D-xylose + CO2 (R01384, EC 4.1.1.35). Catalysed by UDP-glucuronate decarboxylase: FRZ61_00440.
* Sphingosine 1-phosphate <=> Ethanolamine phosphate. Sphingosine 1-phosphate <=> Ethanolamine phosphate + Hexadecenal (R06516, EC 4.1.2.27). Catalysed by sphinganine-1-phosphate aldolase: FRZ61_46620.
* Choline <=> Betaine aldehyde. Choline + Acceptor <=> Betaine aldehyde + Reduced acceptor (R01025, EC 1.1.99.1). Catalysed by choline dehydrogenase: FRZ61_07790, betA (FRZ61_15660), betA (FRZ61_18890), betA (FRZ61_25780), betA (FRZ61_41520), betA (FRZ61_42900), betA (FRZ61_51730), betA (FRZ61_51800).
* D-Arginine <=> 5-Guanidino-2-oxopentanoate. D-Arginine + Acceptor + H2O <=> 5-Guanidino-2-oxopentanoate + Ammonia + Reduced acceptor (R11018, EC 1.4.99.6). Catalysed by D-arginine dehydrogenase: dauA (FRZ61_33460), dauA (FRZ61_40360).
* UDP-N-acetyl-alpha-D-glucosamine <=> UDP-N-acetyl-D-mannosamine (R00420, EC 5.1.3.14). Catalysed by UDP-N-acetylglucosamine 2-epimerase (non-hydrolysing): FRZ61_13690.
* Hexadecanoic acid <=> Palmitoyl-CoA. ATP + Hexadecanoic acid + CoA <=> AMP + Palmitoyl-CoA + Diphosphate (R01280, EC 6.2.1.3). Catalysed by long-chain-fatty-acid---CoA ligase: FRZ61_40020, FRZ61_47720, FRZ61_51380, FRZ61_51820.
* Ubiquinone + NADH + H+ => Ubiquinol + NAD+. Ubiquinone + NADH + H+ + 4 H+ <=> Ubiquinol + NAD+ + 4 H+ (R11945, EC 7.1.1.2). Catalysed by NADH-quinone oxidoreductase subunit A: nuoA (FRZ61_23010); NADH-quinone oxidoreductase subunit B: nuoB (FRZ61_23000); NADH-quinone oxidoreductase subunit C: nuoC (FRZ61_22990); NADH-quinone oxidoreductase subunit D: nuoD (FRZ61_22980); NADH-quinone oxidoreductase subunit E: FRZ61_22970; NADH-quinone oxidoreductase subunit F: FRZ61_22960; NADH-quinone oxidoreductase subunit G: FRZ61_22930; NADH-quinone oxidoreductase subunit H: nuoH (FRZ61_22920); NADH-quinone oxidoreductase subunit I: nuoI (FRZ61_22910); NADH-quinone oxidoreductase subunit J: nuoJ (FRZ61_22900); NADH-quinone oxidoreductase subunit K: nuoK1 (FRZ61_22890); NADH-quinone oxidoreductase subunit L: FRZ61_22880; NADH-quinone oxidoreductase subunit M: FRZ61_22870; NADH-quinone oxidoreductase subunit N: nuoN (FRZ61_22860).
* D-Ribose 5-phosphate <=> 5-Phospho-alpha-D-ribose 1-diphosphate. ATP + D-Ribose 5-phosphate <=> AMP + 5-Phospho-alpha-D-ribose 1-diphosphate (R01049, EC 2.7.6.1). Catalysed by ribose-phosphate pyrophosphokinase: prs (FRZ61_09480).
* 2-Oxoadipate <=> Glutaryl-CoA. 2-Oxoadipate + CoA + NAD+ <=> Glutaryl-CoA + CO2 + NADH + H+ (R01933, EC 1.2.1.-). Catalysed by dihydrolipoyl dehydrogenase: FRZ61_21880, FRZ61_47020; 2-oxoglutarate dehydrogenase E2 component (dihydrolipoamide succinyltransferase): FRZ61_47040.
* (2S)-3-Sulfolactaldehyde <=> (2S)-2,3-Dihydroxypropane-1-sulfonate. (2S)-2,3-Dihydroxypropane-1-sulfonate + NAD+ <=> (2S)-3-Sulfolactaldehyde + NADH + H+ (R10719, EC 1.1.1.373). Catalysed by 4-hydroxybutyrate dehydrogenase / sulfolactaldehyde 3-reductase: FRZ61_45740.
* Malonyl-[acyl-carrier protein] + Hexadecanoyl-[acp] <=> 3-Oxostearoyl-[acp]. Hexadecanoyl-[acp] + Malonyl-[acyl-carrier protein] <=> 3-Oxostearoyl-[acp] + Acyl-carrier protein + CO2 (R07762, EC 2.3.1.179, 2.3.1.41). Catalysed by 3-oxoacyl-[acyl-carrier-protein] synthase I: FRZ61_29260; 3-oxoacyl-[acyl-carrier-protein] synthase II: fabF, FRZ61_12670, FRZ61_30900.
* 3-Oxostearoyl-[acp] <=> (3R)-3-Hydroxyoctadecanoyl-[acyl-carrier protein]. 3-Oxostearoyl-[acp] + NADPH + H+ <=> (3R)-3-Hydroxyoctadecanoyl-[acyl-carrier protein] + NADP+ (R07763, EC 1.1.1.100). Catalysed by 3-oxoacyl-[acyl-carrier protein] reductase: FRZ61_07990, FRZ61_10630, FRZ61_13960, FRZ61_21690, fabG, FRZ61_28500, FRZ61_35520, FRZ61_41110, FRZ61_51310.
* (3R)-3-Hydroxyoctadecanoyl-[acyl-carrier protein] <=> (2E)-Octadecenoyl-[acp]. (3R)-3-Hydroxyoctadecanoyl-[acyl-carrier protein] <=> (2E)-Octadecenoyl-[acp] + H2O (R07764, EC 2.3.1.-, 4.2.1.-). Catalysed by 3-hydroxyacyl-[acyl-carrier-protein] dehydratase: FRZ61_12650, fabZ.
* (2E)-Octadecenoyl-[acp] <=> Octadecanoyl-[acyl-carrier protein]. (2E)-Octadecenoyl-[acp] + NADH + H+ <=> Octadecanoyl-[acyl-carrier protein] + NAD+ (R07765, EC 1.3.1.9). Catalysed by enoyl-[acyl-carrier protein] reductase I: fabI, FRZ61_37730; enoyl-[acyl-carrier protein] reductase II: FRZ61_42260.
* Retinol <=> Retinal. Retinol + NAD+ <=> Retinal + NADH + H+ (R02124, EC 1.1.1.1). Catalysed by S-(hydroxymethyl)glutathione dehydrogenase / alcohol dehydrogenase: FRZ61_12400; alcohol dehydrogenase, propanol-preferring: FRZ61_21230, FRZ61_33520, FRZ61_38430.
* CoA <=> Acyl-carrier protein. CoA + Apo-[acyl-carrier protein] <=> Adenosine 3',5'-bisphosphate + Acyl-carrier protein (R01625, EC 2.7.8.7, 2.7.8.-). Catalysed by holo-[acyl-carrier protein] synthase: acpS (FRZ61_27010); 4'-phosphopantetheinyl transferase: FRZ61_29400.
* Pantetheine 4'-phosphate <=> Dephospho-CoA. Dephospho-CoA + H2O <=> Pantetheine 4'-phosphate + AMP (R03036, EC 3.6.1.9). Catalysed by nucleoside triphosphate diphosphatase: FRZ61_22210.
* Acetyl-CoA <=> Malonyl-CoA. Malonyl-CoA <=> Acetyl-CoA + CO2 (R00233, EC 4.1.1.9). Catalysed by malonyl-CoA decarboxylase: FRZ61_44950.
* Acetoacetyl-CoA <=> Acetoacetate. ATP + Acetoacetate + CoA <=> AMP + Diphosphate + Acetoacetyl-CoA (R01357, EC 6.2.1.16). Catalysed by acetoacetyl-CoA synthetase: FRZ61_49200.
* Acetoacetyl-CoA <=> (S)-3-Hydroxybutanoyl-CoA. (S)-3-Hydroxybutanoyl-CoA + NADP+ <=> Acetoacetyl-CoA + NADPH + H+ (R01976, EC 1.1.1.157). Catalysed by 3-hydroxybutyryl-CoA dehydrogenase: FRZ61_17690, FRZ61_18880, FRZ61_44310.
* (R)-3-Hydroxybutanoyl-CoA <=> Poly-beta-hydroxybutyrate. n (R)-3-Hydroxybutanoyl-CoA <=> Poly-beta-hydroxybutyrate + n CoA (R04254, EC 2.3.1.304). Catalysed by poly[(R)-3-hydroxyalkanoate] polymerase subunit PhaC: FRZ61_25600, FRZ61_44720.
* 3-Oxopropanoate <=> beta-Alanine. L-Alanine + 3-Oxopropanoate <=> Pyruvate + beta-Alanine (R00907, EC 2.6.1.18). Catalysed by beta-alanine--pyruvate transaminase: FRZ61_11910, FRZ61_17890.
* 3-Oxopropanoate <=> beta-Alanine. beta-Alanine + 2-Oxoglutarate <=> 3-Oxopropanoate + L-Glutamate (R00908, EC 2.6.1.19). Catalysed by 4-aminobutyrate aminotransferase: gabT.
* Propanoyl-CoA <=> Propanoyl phosphate. Propanoyl-CoA + Orthophosphate <=> Propanoyl phosphate + CoA (R00921, EC 2.3.1.8). Catalysed by phosphate acetyltransferase: FRZ61_08760.
* Methylmalonate <=> (R)-Methylmalonyl-CoA. Methylmalonate + CoA + ATP <=> (R)-Methylmalonyl-CoA + AMP + Diphosphate (R03383, EC 6.2.1.-). Catalysed by malonyl-CoA/methylmalonyl-CoA synthetase: FRZ61_44940.
* Propanoyl-CoA <=> 2-Methylacetoacetyl-CoA. Propanoyl-CoA + Acetyl-CoA <=> CoA + 2-Methylacetoacetyl-CoA (R00927, EC 2.3.1.16). Catalysed by acetyl-CoA acyltransferase: FRZ61_47730.
* 2,5-Dichloro-4-oxohex-2-enedioate <=> 2,5-Dichloro-carboxymethylenebut-2-en-4-olide. 2,5-Dichloro-carboxymethylenebut-2-en-4-olide + H2O <=> 2,5-Dichloro-4-oxohex-2-enedioate (R06835, EC 3.1.1.45). Catalysed by carboxymethylenebutenolidase: FRZ61_35480.

This pathway is Metabolic pathways - Hypericibacter adhaerens.
KEGG pathway hadh01100
